One subsystem of P3_C3 (Mvgnu/glyclact), a genome-scale metabolic model of an organism or community that the file does not name: 3 reactions and 6 genes.
The model file names no subsystems; reactions are grouped by the subsystem or pathway that their identifiers have in BiGG, VMH, KEGG or MetaCyc, so a group may be only a fragment of its pathway.

1. Acid phosphatase (FMN), EC 3.1.3.102, 3.1.3.2
   FMN C17H19N4O9P + H2O → Phosphate + Riboflavin C17H20N4O6  (cytosol)
   Genes: POJMIMBI_00584 or POJMIMBI_01040 or POJMIMBI_01407 or POJMIMBI_02232
   Rhea 35587, 35588; KEGG R00548; MetaNetX MNXR95393

2. GTP cyclohydrolase II
   GTP + 3 H2O → 2 5 Diamino 6 hydroxy 4 5 phosphoribosylamino pyrimidine + Formate + 2 H+ + Diphosphate  (cytosol)
   Genes: POJMIMBI_01472
   MetaNetX MNXR100454

3. Diaminohydroxyphosphoribosylaminopyrimidine deaminase
   2 5 Diamino 6 hydroxy 4 5 phosphoribosylamino pyrimidine + H2O + H+ → 5-Amino-6-(5'-phosphoribosylamino)uracil + Ammonium  (cytosol)
   Genes: POJMIMBI_01474
   MetaNetX MNXR97430

Genes: POJMIMBI_00584, POJMIMBI_01040, POJMIMBI_01407, POJMIMBI_02232, POJMIMBI_01474, POJMIMBI_01472

Subsystem: Riboflavin metabolism